Pathway: Metabolic pathways - Rahnella aceris ZF458 (part 4 of 10)
KEGG pathway race01100
Organism: Rahnella aceris ZF458 (Prokaryotes > Bacteria > Enterobacteria > Rahnella)
Derived from the reference map by orthology, which does not show that the pathway is active here.

[Und-P-alpha-L-Ara4N biosynthesis, UDP-Glc => UDP-L-Ara4FN => Und-P-alpha-L-Ara4N (module M00761, complete in this genome)]
Step 6: Undecaprenyl phosphate alpha-L-Ara4FN <=> Undecaprenyl phosphate alpha-L-Ara4N. Undecaprenyl phosphate alpha-L-Ara4FN + H2O <=> Undecaprenyl phosphate alpha-L-Ara4N + Formate (R07662, EC 3.5.1.-). Catalysed by undecaprenyl phosphate-alpha-L-ara4FN deformylase: JHW33_08065.

[Trehalose biosynthesis, D-glucose-1P => trehalose (module M00565, complete in this genome)]
Step 1: D-Glucose 1-phosphate <=> ADP-glucose. ATP + D-Glucose 1-phosphate <=> Diphosphate + ADP-glucose (R00948, EC 2.7.7.27). Catalysed by glucose-1-phosphate adenylyltransferase: glgC (JHW33_17640).
Step 2: ADP-glucose <=> Amylose. ADP-glucose + Amylose <=> ADP + Amylose (R02421, EC 2.4.1.21). Catalysed by starch synthase: glgA (JHW33_17645).
Step 3: Amylose <=> Starch (R02110, EC 2.4.1.18). Catalysed by 1,4-alpha-glucan branching enzyme: glgB (JHW33_17630).
Step 4: Starch <=> Maltodextrin. Starch + n H2O <=> (n+1) Maltodextrin (R11261, EC 3.2.1.68). Catalysed by isoamylase: glgX (JHW33_05595).
Step 5: Maltodextrin <=> 1-alpha-D-[(1->4)-alpha-D-Glucosyl](n-1)-alpha-D-glucopyranoside (R01824, EC 5.4.99.15). Catalysed by (1->4)-alpha-D-glucan 1-alpha-D-glucosylmutase: treY (JHW33_24840).
Step 6: 1-alpha-D-[(1->4)-alpha-D-Glucosyl](n-1)-alpha-D-glucopyranoside <=> alpha,alpha-Trehalose. 1-alpha-D-[(1->4)-alpha-D-Glucosyl](n-1)-alpha-D-glucopyranoside + H2O <=> alpha,alpha-Trehalose + Maltodextrin (R11256, EC 3.2.1.141). Catalysed by maltooligosyltrehalose trehalohydrolase: treZ (JHW33_24835).

[Pyrimidine deoxyribonucleotide biosynthesis, UDP => dTTP (module M00938, complete in this genome)]
Step 1: UDP <=> dUDP. Reaction R02018 (nrdA, nrdE, nrdB, nrdF), as in step 7 of module M00053.
Step 2: dUDP <=> dUTP. Reaction R02331 (ndk), as in step 8 of module M00053.
Step 3: dUTP <=> dUMP. dUTP + H2O <=> dUMP + Diphosphate (R02100, EC 3.6.1.23). Catalysed by dUTP diphosphatase: dut (JHW33_16200).
Step 4: dUMP <=> dTMP. dUMP + 5,10-Methylenetetrahydrofolate <=> Dihydrofolate + dTMP (R02101, EC 2.1.1.45). Catalysed by thymidylate synthase: thyA (JHW33_20840).
Step 5: dTMP <=> dTDP. ATP + dTMP <=> ADP + dTDP (R02094, EC 2.7.4.9). Catalysed by dTMP kinase: JHW33_08935.
Step 6: dTDP <=> dTTP. ATP + dTDP <=> ADP + dTTP (R02093, EC 2.7.4.6). Catalysed by nucleoside-diphosphate kinase: ndk.

[Adenine ribonucleotide degradation, AMP => Urate (module M00958, complete in this genome)]
Step 1: AMP <=> IMP. Reaction R00181. No gene is listed for this step.
Step 2: IMP <=> Inosine. IMP + H2O <=> Inosine + Orthophosphate (R01126, EC 3.1.3.5, 3.1.3.-). Catalysed by 5'-nucleotidase: JHW33_10130; 5'/3'-nucleotidase: surE (JHW33_20020); GMP/IMP 5'-nucleotidase: yrfG (JHW33_17895).
Step 3: From the substrate of step 1: AMP <=> Adenosine. AMP + H2O <=> Adenosine + Orthophosphate (R00183, EC 3.1.3.5). Catalysed by 5'-nucleotidase: JHW33_10130; 5'/3'-nucleotidase: surE.
Step 4: Adenosine <=> Inosine. Adenosine + H2O <=> Inosine + Ammonia (R01560, EC 3.5.4.4). Catalysed by adenosine deaminase: add (JHW33_05900); purine-nucleoside/S-methyl-5'-thioadenosine phosphorylase / adenosine deaminase: pgeF.
Step 5: Inosine <=> Hypoxanthine. Inosine + Orthophosphate <=> Hypoxanthine + alpha-D-Ribose 1-phosphate (R01863, EC 2.4.2.1). Catalysed by purine-nucleoside phosphorylase: deoD (JHW33_13310); purine-nucleoside/S-methyl-5'-thioadenosine phosphorylase / adenosine deaminase: pgeF; purine/pyrimidine-nucleoside phosphorylase: ppnP (JHW33_11235).
Step 6: Hypoxanthine <=> Xanthine. Hypoxanthine + NAD+ + H2O <=> Xanthine + NADH + H+ (R01768, EC 1.17.1.4). Catalysed by xanthine dehydrogenase small subunit: xdhA (JHW33_05745); xanthine dehydrogenase large subunit: xdhB (JHW33_05750).
Step 7: Xanthine <=> Urate. Xanthine + NAD+ + H2O <=> Urate + NADH + H+ (R02103, EC 1.17.1.4). Catalysed by xanthine dehydrogenase small subunit: xdhA; xanthine dehydrogenase large subunit: xdhB.

[Ornithine biosynthesis, glutamate => ornithine (module M00028, complete in this genome)]
Step 1: L-Glutamate <=> N-Acetyl-L-glutamate. Acetyl-CoA + L-Glutamate <=> CoA + N-Acetyl-L-glutamate (R00259, EC 2.3.1.1). Catalysed by amino-acid N-acetyltransferase: argA (JHW33_20870).
Step 2: N-Acetyl-L-glutamate <=> N-Acetyl-L-glutamate 5-phosphate. ATP + N-Acetyl-L-glutamate <=> ADP + N-Acetyl-L-glutamate 5-phosphate (R02649, EC 2.7.2.8). Catalysed by acetylglutamate kinase: argB (JHW33_15900).
Step 3: N-Acetyl-L-glutamate 5-phosphate <=> N-Acetyl-L-glutamate 5-semialdehyde. N-Acetyl-L-glutamate 5-semialdehyde + Orthophosphate + NADP+ <=> N-Acetyl-L-glutamate 5-phosphate + NADPH + H+ (R03443, EC 1.2.1.38). Catalysed by N-acetyl-gamma-glutamyl-phosphate reductase: argC (JHW33_15905).
Step 4: N-Acetyl-L-glutamate 5-semialdehyde <=> N-Acetylornithine. N-Acetylornithine + 2-Oxoglutarate <=> N-Acetyl-L-glutamate 5-semialdehyde + L-Glutamate (R02283, EC 2.6.1.11). Catalysed by acetylornithine/N-succinyldiaminopimelate aminotransferase: JHW33_18030.
Step 5: N-Acetylornithine <=> L-Ornithine. N-Acetylornithine + H2O <=> Acetate + L-Ornithine (R00669, EC 3.5.1.16). Catalysed by acetylornithine deacetylase: argE (JHW33_15910).

[Guanine ribonucleotide biosynthesis, IMP => GDP,GTP (module M00050, complete in this genome)]
Step 1: IMP <=> Xanthosine 5'-phosphate. IMP + NAD+ + H2O <=> Xanthosine 5'-phosphate + NADH + H+ (R01130, EC 1.1.1.205). Catalysed by IMP dehydrogenase: guaB (JHW33_21990).
Step 2: Xanthosine 5'-phosphate <=> GMP. ATP + Xanthosine 5'-phosphate + Ammonia <=> AMP + Diphosphate + GMP (R01230, EC 6.3.5.2). Catalysed by GMP synthase (glutamine-hydrolysing): JHW33_19275, guaA (JHW33_21995). Alternatively: ATP + Xanthosine 5'-phosphate + L-Glutamine + H2O <=> AMP + Diphosphate + GMP + L-Glutamate (R01231, EC 6.3.5.2). Catalysed by GMP synthase (glutamine-hydrolysing): JHW33_19275, guaA.
Step 3: GMP <=> GDP. ATP + GMP <=> ADP + GDP (R00332, EC 2.7.4.8). Catalysed by guanylate kinase: gmk (JHW33_16260).
Step 4: GDP <=> GTP. ATP + GDP <=> ADP + GTP (R00330, EC 2.7.4.6). Catalysed by nucleoside-diphosphate kinase: ndk.

[Pyrimidine ribonucleotide biosynthesis, UMP => UDP/UTP,CDP/CTP (module M00052, complete in this genome)]
Step 1: UMP <=> UDP. ATP + UMP <=> ADP + UDP (R00158, EC 2.7.4.22). Catalysed by uridylate kinase: pyrH (JHW33_21010).
Step 2: UDP <=> UTP. ATP + UDP <=> ADP + UTP (R00156, EC 2.7.4.6). Catalysed by nucleoside-diphosphate kinase: ndk.
Step 3: UTP <=> CTP. ATP + UTP + Ammonia <=> ADP + Orthophosphate + CTP (R00571, EC 6.3.4.2). Catalysed by CTP synthase: JHW33_02520, pyrG (JHW33_19915), JHW33_21420. Alternatively: ATP + UTP + L-Glutamine + H2O <=> ADP + Orthophosphate + CTP + L-Glutamate (R00573, EC 6.3.4.2). Catalysed by CTP synthase: JHW33_02520, pyrG, JHW33_21420.
Step 4: CTP <=> CDP. ATP + CDP <=> ADP + CTP (R00570, EC 2.7.4.6). Catalysed by nucleoside-diphosphate kinase: ndk.

[Glucuronate degradation, glucuronate => pyruvate + glyceraldehyde-3P (module M00061, complete in this genome)]
Step 1: D-Glucuronate <=> D-Fructuronate (R01482, EC 5.3.1.12). Catalysed by glucuronate isomerase: uxaC (JHW33_13945).
Step 2: D-Fructuronate <=> D-Mannonate. D-Mannonate + NAD+ <=> D-Fructuronate + NADH + H+ (R02454, EC 1.1.1.57). Catalysed by fructuronate reductase: JHW33_01155.
Step 3: D-Mannonate <=> 2-Dehydro-3-deoxy-D-gluconate. D-Mannonate <=> 2-Dehydro-3-deoxy-D-gluconate + H2O (R05606, EC 4.2.1.8). Catalysed by mannonate dehydratase: uxuA (JHW33_06095); mannonate dehydratase: JHW33_22080, JHW33_23030, JHW33_25720.
Step 4: 2-Dehydro-3-deoxy-D-gluconate <=> 2-Dehydro-3-deoxy-6-phospho-D-gluconate. ATP + 2-Dehydro-3-deoxy-D-gluconate <=> ADP + 2-Dehydro-3-deoxy-6-phospho-D-gluconate (R01541, EC 2.7.1.45). Catalysed by 2-dehydro-3-deoxygluconokinase: JHW33_17180.
Step 5: 2-Dehydro-3-deoxy-6-phospho-D-gluconate <=> Pyruvate + D-Glyceraldehyde 3-phosphate. 2-Dehydro-3-deoxy-6-phospho-D-gluconate <=> D-Glyceraldehyde 3-phosphate + Pyruvate (R05605, EC 4.1.2.14). Catalysed by 2-dehydro-3-deoxyphosphogluconate aldolase / (4S)-4-hydroxy-2-oxoglutarate aldolase: JHW33_05145, JHW33_06765.

[ADP-LDmanHep biosynthesis, sedoheptulose-7P => ADP-LDmanHep (module M00064, complete in this genome)]
Step 1: Sedoheptulose 7-phosphate <=> D-glycero-beta-D-manno-Heptose 7-phosphate (R05645, EC 5.3.1.28). Catalysed by D-sedoheptulose 7-phosphate isomerase: lpcA (JHW33_21480).
Step 2: D-glycero-beta-D-manno-Heptose 7-phosphate <=> D-glycero-beta-D-manno-Heptose 1,7-bisphosphate. ATP + D-glycero-beta-D-manno-Heptose 7-phosphate <=> ADP + D-glycero-beta-D-manno-Heptose 1,7-bisphosphate (R05646, EC 2.7.1.167). Catalysed by D-beta-D-heptose 7-phosphate kinase / D-beta-D-heptose 1-phosphate adenosyltransferase: hldE (JHW33_19720).
Step 3: D-glycero-beta-D-manno-Heptose 1,7-bisphosphate <=> D-glycero-beta-D-manno-Heptose 1-phosphate. D-glycero-beta-D-manno-Heptose 1,7-bisphosphate + H2O <=> D-glycero-beta-D-manno-Heptose 1-phosphate + Orthophosphate (R05647, EC 3.1.3.82). Catalysed by D-glycero-D-manno-heptose 1,7-bisphosphate phosphatase: gmhB (JHW33_21160).
Step 4: D-glycero-beta-D-manno-Heptose 1-phosphate <=> ADP-D-glycero-beta-D-manno-heptose. ATP + D-glycero-beta-D-manno-Heptose 1-phosphate <=> Diphosphate + ADP-D-glycero-beta-D-manno-heptose (R05644, EC 2.7.7.70). Catalysed by D-beta-D-heptose 7-phosphate kinase / D-beta-D-heptose 1-phosphate adenosyltransferase: hldE.
Step 5: ADP-D-glycero-beta-D-manno-heptose <=> ADP-L-glycero-beta-D-manno-heptose (R05176, EC 5.1.3.20). Catalysed by ADP-L-glycero-D-manno-heptose 6-epimerase: rfaD (JHW33_16115).

[Histidine degradation, histidine => N-formiminoglutamate => glutamate (module M00045, complete in this genome)]
Step 1: L-Histidine <=> Urocanate. L-Histidine <=> Urocanate + Ammonia (R01168, EC 4.3.1.3). Catalysed by histidine ammonia-lyase: JHW33_05085, hutH (JHW33_06005).
Step 2: Urocanate <=> 4-Imidazolone-5-propanoate. 4-Imidazolone-5-propanoate <=> Urocanate + H2O (R02914, EC 4.2.1.49). Catalysed by urocanate hydratase: JHW33_06000.
Step 3: 4-Imidazolone-5-propanoate <=> N-Formimino-L-glutamate. 4-Imidazolone-5-propanoate + H2O <=> N-Formimino-L-glutamate (R02288, EC 3.5.2.7). Catalysed by imidazolonepropionase: JHW33_06040.
Step 4: N-Formimino-L-glutamate <=> N-Formyl-L-glutamate. N-Formimino-L-glutamate + H2O <=> N-Formyl-L-glutamate + Ammonia (R02286, EC 3.5.3.13). Catalysed by formimidoylglutamate deiminase: JHW33_06030.
Step 5: N-Formyl-L-glutamate <=> L-Glutamate. N-Formyl-L-glutamate + H2O <=> Formate + L-Glutamate (R00525, EC 3.5.1.68). Catalysed by N-formylglutamate deformylase: hutG (JHW33_06045).

[NAD biosynthesis, aspartate => quinolinate => NAD (module M00115, complete in this genome)]
Step 1: L-Aspartate <=> Iminoaspartate. L-Aspartate + Oxygen <=> Iminoaspartate + Hydrogen peroxide (R00481, EC 1.4.3.16). Catalysed by L-aspartate oxidase: nadB (JHW33_11425).
Step 2: Iminoaspartate <=> Quinolinate. Quinolinate + 2 H2O + Orthophosphate <=> Iminoaspartate + Glycerone phosphate (R04292, EC 2.5.1.72). Catalysed by quinolinate synthase: nadA (JHW33_09840).
Step 3: Quinolinate <=> Nicotinate D-ribonucleotide. Nicotinate D-ribonucleotide + Diphosphate + CO2 <=> Quinolinate + 5-Phospho-alpha-D-ribose 1-diphosphate (R03348, EC 2.4.2.19). Catalysed by nicotinate-nucleotide pyrophosphorylase (carboxylating): nadC (JHW33_12765).
Step 4: Nicotinate D-ribonucleotide <=> Deamino-NAD+. ATP + Nicotinate D-ribonucleotide <=> Diphosphate + Deamino-NAD+ (R03005, EC 2.7.7.1, 2.7.7.18). Catalysed by nicotinate-nucleotide adenylyltransferase: nadD (JHW33_10240); HTH-type transcriptional regulator, transcriptional repressor of NAD biosynthesis genes: nadR (JHW33_13285).
Step 5: Deamino-NAD+ <=> NAD+. ATP + Deamino-NAD+ + Ammonia <=> AMP + Diphosphate + NAD+ (R00189, EC 6.3.1.5). Catalysed by NAD+ synthase: nadE (JHW33_06635).

[Pantothenate biosynthesis, valine/L-aspartate => pantothenate (module M00119, complete in this genome)]
Step 1: L-Valine <=> 3-Methyl-2-oxobutanoic acid. Reaction R01214 (JHW33_15750), as in step 5 of module M00019.
Step 2: 3-Methyl-2-oxobutanoic acid <=> 2-Dehydropantoate. 5,10-Methylenetetrahydrofolate + 3-Methyl-2-oxobutanoic acid + H2O <=> Tetrahydrofolate + 2-Dehydropantoate (R01226, EC 2.1.2.11). Catalysed by 3-methyl-2-oxobutanoate hydroxymethyltransferase: panB (JHW33_12560).
Step 3: 2-Dehydropantoate <=> (R)-Pantoate. (R)-Pantoate + NADP+ <=> 2-Dehydropantoate + NADPH + H+ (R02472, EC 1.1.1.169). Catalysed by 2-dehydropantoate 2-reductase: panE (JHW33_11040), JHW33_23520, panE (JHW33_25370).
Step 4: New starting compound: L-Aspartate <=> beta-Alanine. L-Aspartate <=> beta-Alanine + CO2 (R00489, EC 4.1.1.11). Catalysed by aspartate 1-decarboxylase: panD (JHW33_12570).
Step 5: (R)-Pantoate + beta-Alanine <=> Pantothenate. ATP + (R)-Pantoate + beta-Alanine <=> AMP + Diphosphate + Pantothenate (R02473, EC 6.3.2.1). Catalysed by pantoate--beta-alanine ligase: panC (JHW33_12565).

[Coenzyme A biosynthesis, pantothenate => CoA (module M00120, complete in this genome)]
Step 1: Pantothenate <=> D-4'-Phosphopantothenate. ATP + Pantothenate <=> ADP + D-4'-Phosphopantothenate (R03018, EC 2.7.1.33). Catalysed by type I pantothenate kinase: coaA (JHW33_15080).
Step 2: D-4'-Phosphopantothenate <=> (R)-4'-Phosphopantothenoyl-L-cysteine. CTP + D-4'-Phosphopantothenate + L-Cysteine <=> CMP + Diphosphate + (R)-4'-Phosphopantothenoyl-L-cysteine (R04231, EC 6.3.2.5). Catalysed by phosphopantothenoylcysteine decarboxylase / phosphopantothenate---cysteine ligase: coaBC (JHW33_16195).
Step 3: (R)-4'-Phosphopantothenoyl-L-cysteine <=> Pantetheine 4'-phosphate. (R)-4'-Phosphopantothenoyl-L-cysteine <=> Pantetheine 4'-phosphate + CO2 (R03269, EC 4.1.1.36). Catalysed by phosphopantothenoylcysteine decarboxylase / phosphopantothenate---cysteine ligase: coaBC.
Step 4: Pantetheine 4'-phosphate <=> Dephospho-CoA. ATP + Pantetheine 4'-phosphate <=> Diphosphate + Dephospho-CoA (R03035, EC 2.7.7.3). Catalysed by pantetheine-phosphate adenylyltransferase: coaD (JHW33_16170).
Step 5: Dephospho-CoA <=> CoA. ATP + Dephospho-CoA <=> ADP + CoA (R00130, EC 2.7.1.24). Catalysed by dephospho-CoA kinase: coaE (JHW33_12790).

[Biotin biosynthesis, pimeloyl-ACP/CoA => biotin (module M00123, complete in this genome)]
Step 1: Pimeloyl-[acyl-carrier protein] <=> 8-Amino-7-oxononanoate. Pimeloyl-[acyl-carrier protein] + L-Alanine <=> 8-Amino-7-oxononanoate + Acyl-carrier protein + CO2 (R10124, EC 2.3.1.47). Catalysed by 8-amino-7-oxononanoate synthase: bioF (JHW33_09665).
Step 2: New starting compound: Pimeloyl-CoA <=> 8-Amino-7-oxononanoate. Pimeloyl-CoA + L-Alanine <=> 8-Amino-7-oxononanoate + CoA + CO2 (R03210, EC 2.3.1.47). Catalysed by 8-amino-7-oxononanoate synthase: bioF.
Step 3: 8-Amino-7-oxononanoate <=> 7,8-Diaminononanoate. S-Adenosyl-L-methionine + 8-Amino-7-oxononanoate <=> S-Adenosyl-4-methylthio-2-oxobutanoate + 7,8-Diaminononanoate (R03231, EC 2.6.1.62). Catalysed by adenosylmethionine---8-amino-7-oxononanoate aminotransferase: bioA (JHW33_09675).
Step 4: 7,8-Diaminononanoate <=> Dethiobiotin. ATP + 7,8-Diaminononanoate + CO2 <=> ADP + Orthophosphate + Dethiobiotin (R03182, EC 6.3.3.3). Catalysed by dethiobiotin synthetase: bioD (JHW33_06155), bioD (JHW33_09655).
Step 5: Dethiobiotin <=> Biotin. Dethiobiotin + Sulfur donor + 2 S-Adenosyl-L-methionine + 2 e- + 2 H+ <=> Biotin + 2 L-Methionine + 2 5'-Deoxyadenosine (R01078, EC 2.8.1.6). Catalysed by biotin synthase: bioB (JHW33_09670).

[Ascorbate degradation, ascorbate => D-xylulose-5P (module M00550, complete in this genome)]
Step 1: Ascorbate <=> L-Ascorbate 6-phosphate. Protein N(pi)-phospho-L-histidine + Ascorbate <=> Protein histidine + L-Ascorbate 6-phosphate (R07671, EC 2.7.1.194). Catalysed by ascorbate PTS system EIIA or EIIAB component: JHW33_00740, JHW33_17415, ulaC (JHW33_17700); ascorbate PTS system EIIB component: JHW33_00745, JHW33_17410, ulaB (JHW33_17695); ascorbate PTS system EIIC component: JHW33_00750, JHW33_17405, ulaA (JHW33_17690), JHW33_25550.
Step 2: L-Ascorbate 6-phosphate <=> 3-Dehydro-L-gulonate 6-phosphate. L-Ascorbate 6-phosphate + H2O <=> 3-Dehydro-L-gulonate 6-phosphate (R07677, EC 3.1.1.-). Catalysed by L-ascorbate 6-phosphate lactonase: ulaG (JHW33_17685).
Step 3: 3-Dehydro-L-gulonate 6-phosphate <=> L-Xylulose 5-phosphate. 3-Dehydro-L-gulonate 6-phosphate + H+ <=> L-Xylulose 5-phosphate + CO2 (R07125, EC 4.1.1.85). Catalysed by 3-dehydro-L-gulonate-6-phosphate decarboxylase: JHW33_17705.
Step 4: L-Xylulose 5-phosphate <=> L-Ribulose 5-phosphate. L-Ribulose 5-phosphate <=> L-Xylulose 5-phosphate (R03244, EC 5.1.3.22). Catalysed by L-ribulose-5-phosphate 3-epimerase: JHW33_17710.
Step 5: L-Ribulose 5-phosphate <=> D-Xylulose 5-phosphate (R05850, EC 5.1.3.4). Catalysed by L-ribulose-5-phosphate 4-epimerase: araD (JHW33_04215), JHW33_17715.

[Galactonate degradation, De Ley-Doudoroff pathway, galactonate => glycerate-3P (module M00552, complete in this genome)]
Step 1: D-Galactonate <=> 2-Dehydro-3-deoxy-D-galactonate. D-Galactonate <=> 2-Dehydro-3-deoxy-D-galactonate + H2O (R03033, EC 4.2.1.6). Catalysed by galactonate dehydratase: dgoD (JHW33_07225).
Step 2: 2-Dehydro-3-deoxy-D-galactonate <=> 2-Dehydro-3-deoxy-6-phospho-D-galactonate. ATP + 2-Dehydro-3-deoxy-D-galactonate <=> ADP + 2-Dehydro-3-deoxy-6-phospho-D-galactonate (R03387, EC 2.7.1.58). Catalysed by 2-dehydro-3-deoxygalactonokinase: JHW33_07235.
Step 3: 2-Dehydro-3-deoxy-6-phospho-D-galactonate <=> D-Glyceraldehyde 3-phosphate. 2-Dehydro-3-deoxy-6-phospho-D-galactonate <=> Pyruvate + D-Glyceraldehyde 3-phosphate (R01064, EC 4.1.2.21). Catalysed by 2-dehydro-3-deoxyphosphogalactonate aldolase: JHW33_07230.
Step 4: D-Glyceraldehyde 3-phosphate <=> 3-Phospho-D-glyceroyl phosphate. Reaction R01061 (gap, gapA), as in step 6 of module M00001.
Step 5: 3-Phospho-D-glyceroyl phosphate <=> 3-Phospho-D-glycerate. Reaction R01512 (pgk), as in step 7 of module M00001.

[Galacturonate degradation, bacteria, galacturonate => pyruvate + glyceraldehyde-3P (module M00631, complete in this genome)]
Step 1: D-Galacturonate <=> D-Tagaturonate (R01983, EC 5.3.1.12). Catalysed by glucuronate isomerase: uxaC.
Step 2: D-Tagaturonate <=> D-Altronate. D-Altronate + NAD+ <=> D-Tagaturonate + NADH + H+ (R02555, EC 1.1.1.58). Catalysed by tagaturonate reductase: JHW33_13940.
Step 3: D-Altronate <=> 2-Dehydro-3-deoxy-D-gluconate. D-Altronate <=> 2-Dehydro-3-deoxy-D-gluconate + H2O (R01540, EC 4.2.1.7). Catalysed by altronate hydrolase: JHW33_13935.
Step 4: 2-Dehydro-3-deoxy-D-gluconate <=> 2-Dehydro-3-deoxy-6-phospho-D-gluconate. Reaction R01541 (JHW33_17180), as in step 4 of module M00061.
Step 5: 2-Dehydro-3-deoxy-6-phospho-D-gluconate <=> Pyruvate + D-Glyceraldehyde 3-phosphate. Reaction R05605 (JHW33_05145, JHW33_06765), as in step 5 of module M00061.

[Arginine succinyltransferase pathway, arginine => glutamate (module M00879, complete in this genome)]
Step 1: L-Arginine <=> N2-Succinyl-L-arginine. Succinyl-CoA + L-Arginine <=> CoA + N2-Succinyl-L-arginine (R00832, EC 2.3.1.109). Catalysed by arginine N-succinyltransferase: astA (JHW33_02640).
Step 2: N2-Succinyl-L-arginine <=> N2-Succinyl-L-ornithine. N2-Succinyl-L-arginine + 2 H2O <=> N2-Succinyl-L-ornithine + CO2 + 2 Ammonia (R04189, EC 3.5.3.23). Catalysed by succinylarginine dihydrolase: astB (JHW33_02650).
Step 3: N2-Succinyl-L-ornithine <=> N-Succinyl-L-glutamate 5-semialdehyde. N2-Succinyl-L-ornithine + 2-Oxoglutarate <=> N-Succinyl-L-glutamate 5-semialdehyde + L-Glutamate (R04217, EC 2.6.1.81). Catalysed by succinylornithine aminotransferase: JHW33_02635.
Step 4: N-Succinyl-L-glutamate 5-semialdehyde <=> N-Succinyl-L-glutamate. N-Succinyl-L-glutamate 5-semialdehyde + NAD+ + H2O <=> N-Succinyl-L-glutamate + NADH + H+ (R05049, EC 1.2.1.71). Catalysed by succinylglutamic semialdehyde dehydrogenase: astD (JHW33_02645).
Step 5: N-Succinyl-L-glutamate <=> L-Glutamate. N-Succinyl-L-glutamate + H2O <=> L-Glutamate + Succinate (R00411, EC 3.5.1.96). Catalysed by succinylglutamate desuccinylase: astE (JHW33_02655).

[Molybdenum cofactor biosynthesis, GTP => molybdenum cofactor (module M00880, complete in this genome)]
Step 1: GTP <=> (8S)-3',8-Cyclo-7,8-dihydroguanosine 5'-triphosphate. GTP + S-Adenosyl-L-methionine + Reduced acceptor <=> (8S)-3',8-Cyclo-7,8-dihydroguanosine 5'-triphosphate + 5'-Deoxyadenosine + L-Methionine + Acceptor (R09394, EC 4.1.99.22). Catalysed by GTP 3',8-cyclase: moaA (JHW33_09625).
Step 2: (8S)-3',8-Cyclo-7,8-dihydroguanosine 5'-triphosphate <=> Precursor Z. (8S)-3',8-Cyclo-7,8-dihydroguanosine 5'-triphosphate + H2O <=> Precursor Z + Diphosphate (R11372, EC 4.6.1.17). Catalysed by cyclic pyranopterin monophosphate synthase: moaC (JHW33_09615).
Step 3: Precursor Z <=> Molybdopterin. Precursor Z + 2 Thiocarboxy-[sulfur-carrier protein] <=> Molybdopterin + 2 Sulfur-carrier protein (R09395, EC 2.8.1.12). Catalysed by molybdopterin synthase catalytic subunit: moaE (JHW33_09605).
Step 4: Molybdopterin <=> Adenylated molybdopterin. ATP + Molybdopterin <=> Diphosphate + Adenylated molybdopterin (R09726, EC 2.7.7.75). Catalysed by molybdopterin adenylyltransferase: moaB (JHW33_09620); molybdopterin adenylyltransferase: mog (JHW33_13170).
Step 5: Adenylated molybdopterin <=> Molybdoenzyme molybdenum cofactor. Adenylated molybdopterin + Molybdate <=> Molybdoenzyme molybdenum cofactor + AMP + H2O (R09735, EC 2.10.1.1). Catalysed by molybdopterin molybdotransferase: moeA (JHW33_01460).

[Pyrimidine degradation, uracil => 3-hydroxypropanoate (module M00939, complete in this genome)]
Step 1: Uracil <=> (Z)-3-Ureidoacrylate peracid. Uracil + Reduced FMN + Oxygen <=> (Z)-3-Ureidoacrylate peracid + FMN (R09936, EC 1.14.99.46). Catalysed by pyrimidine oxygenase: rutA (JHW33_09275); flavin reductase: rutF (JHW33_09300).
Step 2: (Z)-3-Ureidoacrylate peracid <=> (Z)-3-Peroxyaminoacrylate. (Z)-3-Ureidoacrylate peracid + H2O <=> (Z)-3-Peroxyaminoacrylate + Carbamate (R09947, EC 3.5.1.110). Catalysed by ureidoacrylate peracid hydrolase: rutB (JHW33_09280).
Step 3: (Z)-3-Peroxyaminoacrylate <=> Aminoacrylate (R09982). Catalysed by aminoacrylate peracid reductase: rutC (JHW33_09285).
Step 4: Aminoacrylate <=> 3-Oxopropanoate. Aminoacrylate + H2O <=> 3-Oxopropanoate + Ammonia (R09983, EC 3.5.1.-). Catalysed by aminoacrylate hydrolase: rutD (JHW33_09290).
Step 5: 3-Oxopropanoate <=> 3-Hydroxypropanoate. 3-Hydroxypropanoate + NADP+ <=> 3-Oxopropanoate + NADPH + H+ (R09289, EC 1.1.1.-). Catalysed by 3-hydroxy acid dehydrogenase / malonic semialdehyde reductase: ydfG (JHW33_05690).

[Adenine ribonucleotide biosynthesis, IMP => ADP,ATP (module M00049, complete in this genome)]
Step 1: IMP <=> N6-(1,2-Dicarboxyethyl)-AMP. GTP + IMP + L-Aspartate <=> GDP + Orthophosphate + N6-(1,2-Dicarboxyethyl)-AMP (R01135, EC 6.3.4.4). Catalysed by adenylosuccinate synthase: JHW33_18815.
Step 2: N6-(1,2-Dicarboxyethyl)-AMP <=> AMP. N6-(1,2-Dicarboxyethyl)-AMP <=> Fumarate + AMP (R01083, EC 4.3.2.2). Catalysed by adenylosuccinate lyase: purB.
Step 3: AMP <=> ADP. ATP + AMP <=> 2 ADP (R00127, EC 2.7.4.3). Catalysed by adenylate kinase: adk (JHW33_10755).
Step 4: ADP <=> ATP. ATP + NDP <=> ADP + Nucleoside triphosphate (R00331, EC 2.7.4.6). Catalysed by nucleoside-diphosphate kinase: ndk.

[CMP-KDO biosynthesis, ribulose-5P => CMP-KDO (module M00063, complete in this genome)]
Step 1: D-Ribulose 5-phosphate <=> D-Arabinose 5-phosphate. D-Arabinose 5-phosphate <=> D-Ribulose 5-phosphate (R01530, EC 5.3.1.13). Catalysed by arabinose-5-phosphate isomerase: kdsD (JHW33_14200).
Step 2: D-Arabinose 5-phosphate <=> 3-Deoxy-D-manno-octulosonate 8-phosphate. 3-Deoxy-D-manno-octulosonate 8-phosphate + Orthophosphate <=> Phosphoenolpyruvate + D-Arabinose 5-phosphate + H2O (R03254, EC 2.5.1.55). Catalysed by 2-dehydro-3-deoxyphosphooctonate aldolase (KDO 8-P synthase): kdsA (JHW33_05470).
Step 3: 3-Deoxy-D-manno-octulosonate 8-phosphate <=> 3-Deoxy-D-manno-octulosonate. 3-Deoxy-D-manno-octulosonate 8-phosphate + H2O <=> 3-Deoxy-D-manno-octulosonate + Orthophosphate (R03350, EC 3.1.3.45). Catalysed by 3-deoxy-D-manno-octulosonate 8-phosphate phosphatase (KDO 8-P phosphatase): kdsC (JHW33_14205).
Step 4: 3-Deoxy-D-manno-octulosonate <=> CMP-3-deoxy-D-manno-octulosonate. CTP + 3-Deoxy-D-manno-octulosonate <=> Diphosphate + CMP-3-deoxy-D-manno-octulosonate (R03351, EC 2.7.7.38). Catalysed by 3-deoxy-manno-octulosonate cytidylyltransferase (CMP-KDO synthetase): kdsB (JHW33_01835).

[Assimilatory sulfate reduction, sulfate => H2S (module M00176, complete in this genome)]
Step 1: Sulfate <=> Adenylyl sulfate. ATP + Sulfate <=> Diphosphate + Adenylyl sulfate (R00529, EC 2.7.7.4). Catalysed by sulfate adenylyltransferase subunit 1: cysN (JHW33_19985); sulfate adenylyltransferase subunit 2: cysD (JHW33_19980).
Step 2: Adenylyl sulfate <=> 3'-Phosphoadenylyl sulfate. ATP + Adenylyl sulfate <=> ADP + 3'-Phosphoadenylyl sulfate (R00509, EC 2.7.1.25). Catalysed by adenylylsulfate kinase: cysC (JHW33_19990).
Step 3: 3'-Phosphoadenylyl sulfate <=> Sulfite. Thioredoxin + 3'-Phosphoadenylyl sulfate <=> Thioredoxin disulfide + Sulfite + Adenosine 3',5'-bisphosphate (R02021, EC 1.8.4.8). Catalysed by phosphoadenosine phosphosulfate reductase: JHW33_19965.
Step 4: Sulfite <=> Hydrogen sulfide. Hydrogen sulfide + 3 NADP+ + 3 H2O <=> Sulfite + 3 NADPH + 3 H+ (R00858, EC 1.8.1.2). Catalysed by sulfite reductase (NADPH) flavoprotein alpha-component: cysJ (JHW33_19955); sulfite reductase (NADPH) hemoprotein beta-component: cysI (JHW33_19960).

[Glycine cleavage system (module M00621, complete in this genome)]
Step 1: Glycine + Lipoylprotein <=> [Protein]-S8-aminomethyldihydrolipoyllysine + CO2 (R03425, EC 1.4.4.2). Catalysed by glycine cleavage system P protein (glycine dehydrogenase): gcvP (JHW33_11725).
Step 2: [Protein]-S8-aminomethyldihydrolipoyllysine + Tetrahydrofolate <=> Dihydrolipoylprotein + 5,10-Methylenetetrahydrofolate + Ammonia (R04125, EC 2.1.2.10). Catalysed by glycine cleavage system T protein (aminomethyltransferase): gcvT (JHW33_11735).
Step 3: Dihydrolipoylprotein <=> Lipoylprotein. Dihydrolipoylprotein + NAD+ <=> Lipoylprotein + NADH + H+ (R03815, EC 1.8.1.4). Catalysed by dihydrolipoyl dehydrogenase: lpdA.
Step 4: From the substrate of step 2: Glycine + Tetrahydrofolate <=> Ammonia + 5,10-Methylenetetrahydrofolate. Glycine + Tetrahydrofolate + NAD+ <=> 5,10-Methylenetetrahydrofolate + Ammonia + CO2 + NADH + H+ (R01221, EC 1.4.1.27). Catalysed by glycine cleavage system P protein (glycine dehydrogenase): gcvP; dihydrolipoyl dehydrogenase: lpdA; glycine cleavage system T protein (aminomethyltransferase): gcvT; glycine cleavage system H protein: gcvH (JHW33_11730).

[Galactose degradation, Leloir pathway, galactose => alpha-D-glucose-1P (module M00632, complete in this genome)]
Step 1: D-Galactose <=> alpha-D-Galactose (R10619, EC 5.1.3.3). Catalysed by aldose 1-epimerase: galM (JHW33_09800).
Step 2: alpha-D-Galactose <=> alpha-D-Galactose 1-phosphate. ATP + alpha-D-Galactose <=> ADP + alpha-D-Galactose 1-phosphate (R01092, EC 2.7.1.6). Catalysed by galactokinase: galK (JHW33_09795).
Step 3: alpha-D-Galactose 1-phosphate + UDP-glucose <=> UDP-alpha-D-galactose + D-Glucose 1-phosphate. UDP-glucose + alpha-D-Galactose 1-phosphate <=> D-Glucose 1-phosphate + UDP-alpha-D-galactose (R00955, EC 2.7.7.12). Catalysed by UDPglucose--hexose-1-phosphate uridylyltransferase: galT (JHW33_09790).
Step 4: UDP-alpha-D-galactose <=> UDP-glucose. UDP-glucose <=> UDP-alpha-D-galactose (R00291, EC 5.1.3.2). Catalysed by UDP-glucose 4-epimerase: galE (JHW33_09785).

[Leucine biosynthesis, 2-oxoisovalerate => 2-oxoisocaproate (module M00432, complete in this genome)]
Step 1: 3-Methyl-2-oxobutanoic acid + Acetyl-CoA <=> alpha-Isopropylmalate. alpha-Isopropylmalate + CoA <=> Acetyl-CoA + 3-Methyl-2-oxobutanoic acid + H2O (R01213, EC 2.3.3.13). Catalysed by 2-isopropylmalate synthase: leuA (JHW33_09235), leuA (JHW33_12935).
Step 2: alpha-Isopropylmalate => (2R,3S)-3-Isopropylmalate. alpha-Isopropylmalate <=> 2-Isopropylmaleate + H2O (R03968, EC 4.2.1.33). Catalysed by 3-isopropylmalate/(R)-2-methylmalate dehydratase large subunit: leuC (JHW33_01385), leuC (JHW33_12945); 3-isopropylmalate/(R)-2-methylmalate dehydratase small subunit: leuD (JHW33_01380), leuD (JHW33_12950). Then: (2R,3S)-3-Isopropylmalate <=> 2-Isopropylmaleate + H2O (R04001, EC 4.2.1.33). Catalysed by 3-isopropylmalate/(R)-2-methylmalate dehydratase large subunit: leuC; 3-isopropylmalate/(R)-2-methylmalate dehydratase small subunit: leuD.
Step 3: (2R,3S)-3-Isopropylmalate <=> 4-Methyl-2-oxopentanoate. (2R,3S)-3-Isopropylmalate + NAD+ <=> (2S)-2-Isopropyl-3-oxosuccinate + NADH + H+ (R04426, EC 1.1.1.85). Catalysed by 3-isopropylmalate dehydrogenase: leuB (JHW33_12940). Then: 4-Methyl-2-oxopentanoate + CO2 <=> (2S)-2-Isopropyl-3-oxosuccinate (R01652). Non-enzymatic.

[Fatty acid biosynthesis, initiation (module M00082, complete in this genome)]
Step 1: Acetyl-CoA <=> Malonyl-CoA. ATP + Acetyl-CoA + HCO3- <=> ADP + Orthophosphate + Malonyl-CoA (R00742, EC 6.4.1.2). Catalysed by acetyl-CoA carboxylase, biotin carboxylase subunit: accC (JHW33_14425); acetyl-CoA carboxylase carboxyl transferase subunit alpha: accA (JHW33_21080); acetyl-CoA carboxylase carboxyl transferase subunit beta: accD (JHW33_00660); acetyl-CoA carboxylase biotin carboxyl carrier protein: accB (JHW33_14420).
Step 2: Malonyl-CoA <=> Malonyl-[acyl-carrier protein]. Malonyl-CoA + Acyl-carrier protein <=> CoA + Malonyl-[acyl-carrier protein] (R01626, EC 2.3.1.39). Catalysed by [acyl-carrier-protein] S-malonyltransferase: fabD (JHW33_08965).
Step 3: From the substrate of step 1: Acetyl-CoA <=> Acetyl-[acyl-carrier protein]. Reaction R01624. No gene is listed for this step.
Step 4: Acetyl-[acyl-carrier protein] + Malonyl-[acyl-carrier protein] <=> Acetoacetyl-[acp]. Reaction R04355 (fabB, JHW33_21250, fabF, JHW33_21265), as in step 1 of module M00083.
